One subsystem of P1_D9 (Mvgnu/glyclact), a genome-scale metabolic model of an organism or community that the file does not name: 4 reactions and 6 genes.
The model file names no subsystems; reactions are grouped by the subsystem or pathway that their identifiers have in BiGG, VMH, KEGG or MetaCyc, so a group may be only a fragment of its pathway.

- Cellobiose [extracellular space] + 2 H+ [cytosol] + Phosphoenolpyruvate [cytosol] → Cellobiose 6 phosphate C12H21O14P [cytosol] + Pyruvate [cytosol]. CELLBpts_2, encoded by CLLMHNFB_01441 or CLLMHNFB_01587 or CLLMHNFB_04767.
- Alpha D-glucose [extracellular space] + Phosphoenolpyruvate [cytosol] → Alpha-D-glucose 6 phosphate [cytosol] + Pyruvate [cytosol]. GLCADpts, encoded by CLLMHNFB_03608.
- Phosphoenolpyruvate [cytosol] + D-Sorbitol [extracellular space] → Pyruvate [cytosol] + D-Sorbitol 6-phosphate [cytosol]. D-sorbitol transport via PEP:Pyr PTS, encoded by CLLMHNFB_02263 or CLLMHNFB_04055.
- H2O [cytosol] + Phosphoenolpyruvate [cytosol] + UDP-N-acetyl-3-O-(1-carboxyvinyl)-D-glucosamine [extracellular space] → 3 H+ [cytosol] + Phosphate [cytosol] + Pyruvate [cytosol] + UDP-N-acetyl-3-O-(1-carboxyvinyl)-D-glucosamine [cytosol]. UACCpts, no gene assigned.

Subsystem: PEP-dependent transporter